Generated by homology with MetaCyc database (JunGeng/Microbiota-D3): UDP-N-acetylmuramoyl-pentapeptide biosynthesis III (meso-diaminopimelate containing)
Organism: Dorea longicatena DSM 13814
5 reactions and 5 genes.

1. D-alanine-D-alanine ligase;D-alaninemdashD-alanine ligase;D-alanine--D-alanine ligase;D-alanine:D-alanine ligase, EC 6.3.2.4
   ATP + 2 D-alanine => ADP + D-alanyl-D-alanine + H+ + phosphate  (system)
   Genes: NQ508_RS01280
   Rhea 11224; KEGG R01150

2. UDP-N-acetylglucosamine 1-carboxyvinyltransferase;UDP-N-acetylglucosamine enolpyruvyl transferase, EC 2.5.1.7
   phosphoenolpyruvate + UDP-N-acetyl-alpha-D-glucosamine => phosphate + UDP-N-acetyl-alpha-D-glucosamine-enolpyruvate  (system)
   Genes: NQ508_RS12815
   Rhea 18682; KEGG R00660

3. UDP-N-acetylenolpyruvylglucosamine reductase;UDP-N-acetylenolpyruvoylglucosamine reductase, EC 1.3.1.98
   NADPH + H+ + UDP-N-acetyl-alpha-D-glucosamine-enolpyruvate => NADP+ + UDP-N-acetyl-alpha-D-muramate  (system)
   Genes: murB
   Rhea 12250; KEGG R03192

4. UDP-N-acetylmuramatemdashL-alanine ligase;UDP-N-acetylmuramate--L-alanine ligase;UDP-N-acetylmuramoyl--L-alanine ligase, EC 6.3.2.8
   ATP + L-alanine + UDP-N-acetyl-alpha-D-muramate => ADP + UDP-N-acetyl-alpha-D-muramoyl-L-alanine + H+ + phosphate  (system)
   Genes: murC
   Rhea 23373; KEGG R03193

5. UDP-N-acetylmuramoyl-L-alanyl-D-glutamatemdash2,6-diaminopimelate ligase;UDP-N-acetylmuramoyl-L-alanyl-D-glutamate--2,6-diaminopimelate ligase, EC 6.3.2.13
   ATP + meso-diaminopimelate + UDP-N-acetyl-alpha-D-muramoyl-L-alanyl-D-glutamate => ADP + H+ + phosphate + UDP-N-acetyl-alpha-D-muramoyl-L-alanyl-gamma-D-glutamyl-meso-2,6-diaminopimelate  (system)
   Genes: NQ508_RS10065
   Rhea 23677; KEGG R02788